One subsystem of SRR22360817_bin.27 (ParkinsonLab/Chicken_microbiome), a genome-scale metabolic model of an organism or community that the file does not name: 3 reactions and 2 genes.

1. L-Leucine:2-oxoglutarate aminotransferase, EC 2.6.1.42
   2-Oxoglutarate + L-Leucine ⇌ L-Glutamate + 4MOP  (cytosol)
   Genes: k141_160376_8222_7167 or k141_212465_1101_13

2. L-Valine:2-oxoglutarate aminotransferase, EC 2.6.1.42
   2-Oxoglutarate + L-Valine ⇌ L-Glutamate + 3-Methyl-2-oxobutanoate  (cytosol)
   Genes: k141_160376_8222_7167 or k141_212465_1101_13

3. L-Isoleucine:2-oxoglutarate aminotransferase, EC 2.6.1.42
   2-Oxoglutarate + L-Isoleucine ⇌ L-Glutamate + 3MOP  (cytosol)
   Genes: k141_160376_8222_7167 or k141_212465_1101_13

Subsystem: L-isoleucine biosynthesis IV